A KEGG organism pathway
Organism: Wolbachia endosymbiont of Aedes albopictus (Prokaryotes > Bacteria > Alphaproteobacteria > Wolbachia)
Projected from a reference pathway through KEGG orthologs, so not all of it need apply to this organism.

[Reactions]
  Phenol => 4-Hydroxybenzoate. 4-Hydroxybenzoate <=> Phenol + CO2 (R01238, EC 4.1.1.61). Catalysed by flavin prenyltransferase: NHG98_06155.

This pathway is Degradation of aromatic compounds - Wolbachia endosymbiont of Aedes albopictus.
KEGG pathway weq01220
Class: Pathway map
